Squalene and cholesterol synthesis in Salmonella enterica subsp enterica serovar Agona str 20 H 06
Subsystem of AGORA2 Salmonella enterica subsp enterica serovar Agona str 20 H 06, a genome-scale metabolic model of Salmonella enterica subsp enterica serovar Agona str 20 H 06, version 2.01. It holds 4 reactions and 7 genes.

1. Diphosphomevalonate Decarboxylase, Cytosol (DPMVDc)
   (R)-5-Diphosphomevalonate + ATP -> ADP + CO2 + Isopentenyl diphosphate + phosphate  (cytosol)
   Genes: WP_000137618.1

2. Isopentenyl-Diphosphate D-Isomerase (IPDDI), EC 5.3.3.2
   Isopentenyl diphosphate <-> Dimethylallyl diphosphate  (cytosol)
   Genes: SA20_RS10170 or WP_000133992.1

3. (2E,6E)-farnesyl-diphosphate diphosphate-lyase(alpha-farnesene-forming) (FDPDPL)
   Farnesyl diphosphate <-> alpha-Farnesene + Diphosphate  (cytosol)
   Genes: SA20_RS08730 or WP_000918457.1

4. Mevalonate Kinase (ATP) Cytosol (MEVK1c)
   ATP + (R)-mevalonate -> (R)-5-phosphonatomevalonate(3-) + ADP + H+  (cytosol)
   Genes: SA20_RS22905 or WP_001219283.1